# Cardiolipin Biosynthesis CL(13:0/16:0/a-17:0/24:0) (SMP0269504)

Organism: Mus musculus
Category: Metabolite Pathway / Metabolic

## Description
Cardiolipin (CL) is an important component of the inner mitochondrial membrane where it constitutes about 20% of the total lipid composition. It is essential for the optimal function of numerous enzymes that are involved in mitochondrial energy metabolism (Wikipedia). Cardiolipin biosynthesis occurs mainly in the mitochondria, but there also exists an alternative synthesis route for CDP-diacylglycerol that takes place in the endoplasmic reticulum. This second route may supplement this pathway. All membrane-localized enzymes are coloured dark green in the image. First, dihydroxyacetone phosphate (or glycerone phosphate) from glycolysis is used by the cytosolic enzyme glycerol-3-phosphate dehydrogenase [NAD(+)] to synthesize sn-glycerol 3-phosphate. Second, the mitochondrial outer membrane enzyme glycerol-3-phosphate acyltransferase esterifies an acyl-group to the sn-1 position of sn-glycerol 3-phosphate to form 1-acyl-sn-glycerol 3-phosphate (lysophosphatidic acid or LPA). Third, the enzyme 1-acyl-sn-glycerol-3-phosphate acyltransferase converts LPA into phosphatidic acid (PA or 1,2-diacyl-sn-glycerol 3-phosphate) by esterifying an acyl-group to the sn-2 position of the glycerol backbone. PA is then transferred to the inner mitochondrial membrane to continue cardiolipin synthesis. Fourth, magnesium-dependent phosphatidate cytidylyltransferase catalyzes the conversion of PA into CDP-diacylglycerol. Fifth, CDP-diacylglycerol--glycerol-3-phosphate 3-phosphatidyltransferase synthesizes phosphatidylglycerophosphate (PGP). Sixth, phosphatidylglycerophosphatase and protein-tyrosine phosphatase dephosphorylates PGP to form phosphatidylglycerol (PG). Last, cardiolipin synthase catalyzes the synthesis of cardiolipin by transferring a phosphatidyl group from a second CDP-diacylglycerol to PG. It requires a divalent metal cation cofactor.

## References
PMID 3027100, PMID 3755721, PMID 3015943, PMID 1721057, PMID 16682971, PMID 16141072